One subsystem of P2_G8 (Mvgnu/glyclact), a genome-scale metabolic model of an organism or community that the file does not name: 6 reactions and 3 genes.
The model file names no subsystems; reactions are grouped by the subsystem or pathway that their identifiers have in BiGG, VMH, KEGG or MetaCyc, so a group may be only a fragment of its pathway.

1. 4 Hydroxyphenylpyruvateoxygen oxidoreductase, EC 1.13.11.27
   3-(4-Hydroxyphenyl)pyruvate + O2 -> CO2 + Homogentisate  (cytosol)
   Genes: MBJDDIIC_01660

2. Homogentisateoxygen 1 2 oxidoreductase  decyclizing, EC 1.13.11.5
   Homogentisate + O2 -> 4 Maleylacetoacetate + H+  (cytosol)

3. Maleylacetoacetate isomerase, EC 5.2.1.2
   4 Maleylacetoacetate -> 4 Fumarylacetoacetate  (cytosol)

4. Fumarylacetoacetase, EC 3.7.1.2
   4 Fumarylacetoacetate + H2O -> Acetoacetate + Fumarate + H+  (cytosol)
   Genes: MBJDDIIC_01659

5. 2-hydroxyhepta-2,4-diene-1,7-dioate isomerase
   2-Hydroxyhepta-2-4-dienedioate <-> 2-Oxohept-3-ene-1,7-dioate  (cytosol)
   Genes: MBJDDIIC_02659

6. 2-oxo-hept-3-ene-1,7-dioate hydratase, EC 4.2.1.-
   2-Oxohept-3-ene-1,7-dioate + H2O -> 2,4-Dihydroxyhept-2-enedioate  (cytosol)

Subsystem: Tyrosine metabolism